# De Novo Triacylglycerol Biosynthesis TG(18:0/15:0/20:4(8Z,11Z,14Z,17Z)) (SMP0018283, PW019158)

Organism: Homo sapiens
Category: Metabolite Pathway / Metabolic

## Description
A triglyceride (TG, triacylglycerol, TAG, or triacylglyceride) is an ester derived from glycerol and three fatty acids. Triglycerides are the main constituents of body fat in humans and other animals, as well as vegetable fat. They are also present in the blood to enable the bidirectional transference of adipose fat and blood glucose from the liver, and are a major component of human skin oils. (Wikipedia) De novo biosynthesis of triglycerides is also known as the phosphatidic acid pathway, and it is mainly associated with the liver and adipose tissue. All membrane-localized enzymes are coloured dark green in the image. First, dihydroxyacetone phosphate (or glycerone phosphate) from glycolysis is used by the cytosolic enzyme glycerol-3-phosphate dehydrogenase [NAD(+)] to synthesize sn-glycerol 3-phosphate. Second, the mitochondrial outer membrane enzyme glycerol-3-phosphate acyltransferase esterifies an acyl-group to the sn-1 position of sn-glycerol 3-phosphate to form 1-acyl-sn-glycerol 3-phosphate (lysophosphatidic acid or LPA). The next three steps are localized to the endoplasmic reticulum membrane. The enzyme 1-acyl-sn-glycerol-3-phosphate acyltransferase converts LPA into phosphatidic acid (1,2-diacyl-sn-glycerol 3-phosphate) by esterifying an acyl-group to the sn-2 position of the glycerol backbone. Next, magnesium-dependent phosphatidate phosphatase catalyzes the conversion of phosphatidic acid into diacylglycerol. Last, the enzyme diacylglycerol O-acyltransferase synthesizes triacylglycerol from diacylglycerol and a fatty acyl-CoA.

## Reactions
1. NADH + Dihydroxyacetone phosphate + Hydrogen Ion => NAD + Glycerol 3-phosphate; catalysed by Glycerol-3-phosphate dehydrogenase [NAD(+)], cytoplasmic (GPD1)
2. Stearoyl-CoA + Glycerol 3-phosphate => Coenzyme A + LPA(18:0/0:0); catalysed by Glycerol-3-phosphate acyltransferase 1, mitochondrial (GPAM)
3. LPA(18:0/0:0) + Pentadecanoyl-CoA => Coenzyme A + PA(18:0/15:0); catalysed by 1-acyl-sn-glycerol-3-phosphate acyltransferase alpha (AGPAT1)
4. Water + PA(18:0/15:0) => Phosphate + DG(18:0/15:0/0:0); catalysed by Phosphatidate phosphatase LPIN1 (LPIN1)
5. Eicosatetraenoyl-CoA + DG(18:0/15:0/0:0) => Coenzyme A + TG(18:0/15:0/20:4(8Z,11Z,14Z,17Z)); catalysed by Diacylglycerol O-acyltransferase 1 (DGAT1)

## Linked pathways
Glycolysis via Dihydroxyacetone phosphate

## Proteins
Glycerol-3-phosphate acyltransferase 1, mitochondrial (GPAM, Q9HCL2); Glycerol-3-phosphate dehydrogenase [NAD(+)], cytoplasmic (GPD1, P21695); 1-acyl-sn-glycerol-3-phosphate acyltransferase alpha (AGPAT1, Q99943); Diacylglycerol O-acyltransferase 1 (DGAT1, O75907); Phosphatidate phosphatase LPIN1 (LPIN1, Q14693)

## Metabolites
Coenzyme A; DG(18:0/15:0/0:0); Dihydroxyacetone phosphate; Eicosatetraenoyl-CoA; Glycerol 3-phosphate; Hydrogen Ion; LPA(18:0/0:0); NAD; NADH; PA(18:0/15:0); Pentadecanoyl-CoA; Phosphate; Stearoyl-CoA; TG(18:0/15:0/20:4(8Z,11Z,14Z,17Z)); Water

## References
PMID 18238778, PMID 21873652, PMID 16214399, PMID 8944226, PMID 24549054, PMID 7772607, PMID 14702039, PMID 17974005